1196191.3 (emmamglass/PATHGENN): Drug metabolism - cytochrome P450
Organism: Listeria monocytogenes serotype 1/2a str. 10-1321
4 reactions and 3 genes.
The model file names no subsystems; reactions are grouped by the subsystem or pathway that their identifiers have in BiGG, VMH, KEGG or MetaCyc, so a group may be only a fragment of its pathway.
Identifiers like reh:H16_B1699 are KEGG genes, often of other species, which seem to stand in for this genome's matching genes.

reaction | equation | compartment | EC | gene rule | PMID
2-phenyl-1,3-propanediol monocarbamate:NAD+ oxidoreductase | 2-Phenyl-1,3-propanediol monocarbamate + NAD <-> 3-Carbamoyl-2-phenylpropionaldehyde + NADH + H+ | cytosol | 1.1.1.1 | reh:H16_B1699 or btw:BF38_4662 | -
4-hydroxy-5-phenyltetrahydro-1,3-oxazin-2-one:NAD+ oxidoreductase | 4-Hydroxy-5-phenyltetrahydro-1,3-oxazin-2-one + NAD -> 5-Phenyl-1,3-oxazinane-2,4-dione + NADH + H+ | cytosol | 1.1.1.1 | reh:H16_B1699 or btw:BF38_4662 | -
alcophosphamide:NAD+ oxidoreductase | Aldophosphamide + NADH + H+ <-> Alcophosphamide + NAD | cytosol | 1.1.1.1 | reh:H16_B1699 or btw:BF38_4662 | -
4-Glutathionyl Cyclophosphamide Hydrolase | GSH + Aldophosphamide <-> 4-Glutathionyl cyclophosphamide + H2O | cytosol | 2.5.1.18 | sar:SAR0971 | -